filtered-Reactions.tbl (DriesClose/Validation-PaRMMoSaHN): genome-scale metabolic model of an organism or community that the file does not name
File L_lactis_NZ9000_csc_aer.xml in the GitHub repository DriesClose/Validation-PaRMMoSaHN.
gapseq version: 1.4.0; Sequence DB md5sum: 954ab58 (2024-11-06, Bacteria)

The model has 1787 reactions, 1550 metabolites and 537 genes. Metabolites by compartment: cytosol 1365, extracellular space 167, periplasm 18.

Subsystems (reactions, genes):
- Reactions with no subsystem: 332, 101
- Exchange and demand reactions: 169, 0
- mycolate biosynthesis: 59, 8
- even iso-branched-chain fatty acid biosynthesis: 53, 9
- heterolactic fermentation: 50, 25
- fatty acid elongation -- saturated: 50, 6
- streptorubin B biosynthesis: 47, 6
- palmitate biosynthesis II (type II fatty acid synthase): 46, 8
- anteiso-branched-chain fatty acid biosynthesis: 45, 9
- odd iso-branched-chain fatty acid biosynthesis: 45, 9
- (5Z)-dodecenoate biosynthesis I: 45, 6
- stearate biosynthesis II (bacteria and plants): 45, 6
- palmitoleate biosynthesis I (from (5Z)-dodec-5-enoate): 45, 6
- 8-amino-7-oxononanoate biosynthesis I: 45, 6
- gondoate biosynthesis (anaerobic): 45, 6
- oleate biosynthesis IV (anaerobic): 45, 6
- (5Z)-dodecenoate biosynthesis II: 45, 6
- type I lipoteichoic acid biosynthesis (S. aureus): 44, 4
- glycolysis III (from glucose): 42, 14
- glycolysis I (from glucose 6-phosphate): 42, 14
- pyrimidine deoxyribonucleotides de novo biosynthesis I: 38, 24
- UTP and CTP dephosphorylation I: 38, 21
- glycolysis II (from fructose 6-phosphate): 38, 13
- BIFIDOSHUNT2: 37, 20
- tetradecanoate biosynthesis (mitochondria): 37, 8
- pyrimidine deoxyribonucleotides de novo biosynthesis III: 36, 23
- octanoyl-[acyl-carrier protein] biosynthesis (mitochondria, yeast): 36, 6
- PWY-8279: 36, 6
- pyruvate fermentation to isobutanol (engineered): 35, 15
- Bifidobacterium shunt: 35, 19
- glycolysis IV (plant cytosol): 35, 11
- fatty acid biosynthesis initiation (type I): 35, 9
- serotonin degradation: 35, 6
- noradrenaline and adrenaline degradation: 35, 6
- salidroside biosynthesis: 35, 6
- palmitate biosynthesis I (type I fatty acid synthase): 35, 9
- cis-vaccenate biosynthesis: 34, 6
- formaldehyde assimilation II (assimilatory RuMP Cycle): 33, 7
- pyrimidine deoxyribonucleotides biosynthesis from CTP: 32, 24
- stearate biosynthesis IV: 31, 5
- inosine 5'-phosphate degradation: 28, 5
- adenosine nucleotides degradation II: 28, 5
- 1,3-propanediol biosynthesis (engineered): 28, 6
- 4-oxopentanoate degradation: 28, 2
- stearate biosynthesis III (fungi): 28, 7
- 8-amino-7-oxononanoate biosynthesis IV: 27, 4
- guanosine nucleotides degradation III: 26, 4
- detoxification of reactive carbonyls in chloroplasts: 25, 6
- formaldehyde assimilation III (dihydroxyacetone cycle): 25, 10
- L-isoleucine degradation I: 25, 4
- 3-methylbutanol biosynthesis (engineered): 24, 10
- L-isoleucine biosynthesis I (from threonine): 23, 14
- pyrimidine deoxyribonucleotides de novo biosynthesis IV: 23, 23
- pyrimidine deoxyribonucleotides de novo biosynthesis II: 23, 5
- Rubisco shunt: 23, 8
- Calvin-Benson-Bassham cycle: 23, 10
- putrescine degradation III: 23, 2
- PWY-8404: 22, 10
- pyrimidine ribonucleosides salvage I: 22, 2
- L-phenylalanine degradation III: 22, 9
- cholesterol degradation to androstenedione I (cholesterol oxidase): 22, 1
- cholesterol degradation to androstenedione II (cholesterol dehydrogenase): 22, 1
- sitosterol degradation to androstenedione: 22, 1
- methylglyoxal degradation III: 22, 6
- L-arabinose degradation II: 22, 6
- D-galactose degradation IV: 22, 6
- D-arabinose degradation V: 22, 6
- L-isoleucine biosynthesis III: 21, 11
- L-valine biosynthesis: 21, 11
- platensimycin biosynthesis: 21, 3
- NAD(P)/NADPH interconversion: 20, 5
- pyridine nucleotide cycling (plants): 20, 5
- adenine and adenosine salvage III: 20, 7
- 2-oxoisovalerate decarboxylation to isobutanoyl-CoA: 20, 5
- oleate beta-oxidation: 20, 1
- (S)-propane-1,2-diol degradation: 20, 8
- L-valine degradation II: 20, 6
- L-leucine degradation III: 20, 6
- L-isoleucine degradation II: 20, 6
- butanol and isobutanol biosynthesis (engineered): 20, 6
- homocysteine and cysteine interconversion: 20, 3
- 4-hydroxybenzoate biosynthesis III (plants): 20, 1
- androstenedione degradation: 20, 2
- glycogen degradation I: 19, 4
- glycolysis V (Pyrococcus): 19, 7
- pyruvate fermentation to ethanol I: 19, 6
- acetylene degradation: 19, 8
- ethanolamine utilization: 19, 8
- gluconeogenesis III: 19, 12
- L-tyrosine degradation III: 19, 8
- pentose phosphate pathway (non-oxidative branch) II: 19, 6
- L-methionine biosynthesis I: 19, 5
- L-methionine biosynthesis II (plants): 19, 5
- fatty acid beta-oxidation I: 19, 1
- ethylbenzene degradation (anaerobic): 19, 1
- propanoate fermentation to 2-methylbutanoate: 19, 1
- fatty acid beta-oxidation II (peroxisome): 19, 1
- 4-ethylphenol degradation (anaerobic): 19, 1
- benzoyl-CoA biosynthesis: 19, 1
- fatty acid beta-oxidation VI (peroxisome): 19, 1
- fatty acid salvage: 19, 1
- fatty acid beta-oxidation (peroxisome, yeast): 19, 1
- 10-cis-heptadecenoyl-CoA degradation (yeast): 19, 1
- 10-trans-heptadecenoyl-CoA degradation (reductase-dependent, yeast): 19, 1
- 10-trans-heptadecenoyl-CoA degradation (MFE-dependent, yeast): 19, 1
- 9-cis, 11-trans-octadecadienoyl-CoA degradation (isomerase-dependent, yeast): 19, 1
- jasmonic acid biosynthesis: 19, 1
- docosahexaenoate biosynthesis III (6-desaturase, mammals): 19, 1
- (8E,10E)-dodeca-8,10-dienol biosynthesis: 19, 1
- (4Z,7Z,10Z,13Z,16Z)-docosapentaenoate biosynthesis (6-desaturase): 19, 1
- androstenedione degradation II (anaerobic): 19, 1
- 2-methyl-branched fatty acid beta-oxidation: 19, 1
- valproate beta-oxidation: 19, 1
- L-tryptophan degradation X (mammalian, via tryptamine): 19, 2
- tRNA charging: 19, 21
- poly(glycerol phosphate) wall teichoic acid biosynthesis: 18, 23
- guanine and guanosine salvage: 18, 6
- gluconeogenesis I: 18, 12
- L-tryptophan degradation VI (via tryptamine): 18, 1
- melatonin degradation II: 18, 1
- dopamine degradation: 18, 1
- aromatic biogenic amine degradation (bacteria): 18, 1
- TYR-DEG-4HPAC: 18, 1
- NAD/NADP-NADH/NADPH cytosolic interconversion (yeast): 17, 3
- adenosine nucleotides degradation I: 17, 3
- anaerobic energy metabolism (invertebrates, cytosol): 17, 5
- TCA cycle IV (2-oxoglutarate decarboxylase): 17, 3
- ethanol degradation I: 17, 5
- L-tryptophan degradation V (side chain pathway): 17, 5
- L-methionine degradation III: 17, 5
- pyruvate fermentation to ethanol II: 17, 5
- phenylethanol biosynthesis: 17, 5
- acetaldehyde biosynthesis I: 17, 5
- pyruvate fermentation to ethanol III: 17, 5
- ethanol degradation II: 17, 5
- phytol degradation: 17, 5
- CDP-diacylglycerol biosynthesis II: 17, 2
- CDP-diacylglycerol biosynthesis I: 17, 2
- CDP-diacylglycerol biosynthesis III: 17, 2
- L-isoleucine biosynthesis II: 16, 13
- cellulose degradation II (fungi): 16, 10
- L-glutamine biosynthesis III: 16, 4
- purine ribonucleosides degradation: 16, 4
- L-isoleucine biosynthesis IV: 15, 11
- alpha-tomatine degradation: 15, 10
- linamarin degradation: 15, 10
- coumarin biosynthesis (via 2-coumarate): 15, 10
- lotaustralin degradation: 15, 10
- linustatin bioactivation: 15, 10
- neolinustatin bioactivation: 15, 10
- firefly bioluminescence: 15, 10
- pyrimidine deoxyribonucleotides dephosphorylation: 15, 1
- NAD salvage pathway III (to nicotinamide riboside): 15, 2
- guanosine nucleotides degradation II: 15, 2
- guanosine nucleotides degradation I: 15, 2
- tunicamycin biosynthesis: 15, 2
- adenine and adenosine salvage I: 15, 6
- reductive TCA cycle I: 15, 3
- sucrose biosynthesis II: 15, 5
- seleno-amino acid biosynthesis (plants): 15, 7
- PWY-8440: 15, 3
- NADH to cytochrome bd oxidase electron transfer I: 15, 6
- PEPTIDOGLYCANSYN-PWY2: 14, 11
- methylaspartate cycle: 14, 2
- partial TCA cycle (obligate autotrophs): 14, 2
- TCA cycle V (2-oxoglutarate synthase): 14, 2
- TCA cycle VII (acetate-producers): 14, 2
- TCA cycle VI (Helicobacter): 14, 2
- TCA cycle I (prokaryotic): 14, 2
- cardiolipin biosynthesis III: 14, 1
- cardiolipin biosynthesis II: 14, 1
- cardiolipin biosynthesis I: 14, 1
- phosphatidate metabolism, as a signaling molecule: 14, 1
- FOLATE-SYN-GS1: 13, 3
- folate transformations II: 13, 5
- pentose phosphate pathway (non-oxidative branch): 13, 4
- xanthine and xanthosine salvage: 13, 6
- adenine and adenosine salvage V: 13, 3
- purine deoxyribonucleosides degradation II: 13, 3
- purine deoxyribonucleosides degradation I: 13, 3
- nucleoside and nucleotide degradation (archaea): 13, 2
- allopregnanolone biosynthesis: 13, 2
- backdoor pathway of androgen biosynthesis: 13, 2
- PWY-8427: 13, 3
- NADH to cytochrome bo oxidase electron transfer I: 13, 4
- aerobic respiration I (cytochrome c): 13, 4
- aerobic respiration III (alternative oxidase pathway): 13, 4
- Fe(II) oxidation: 13, 4
- Entner-Doudoroff pathway III (semi-phosphorylative): 12, 5
- UDP-N-acetyl-D-galactosamine biosynthesis II: 12, 6
- UDP-N-acetyl-D-glucosamine biosynthesis II: 12, 6
- N10-formyl-tetrahydrofolate biosynthesis: 12, 4
- glycerophosphodiester degradation: 12, 3
- pyrimidine deoxyribonucleosides degradation: 12, 3
- bile acid biosynthesis, neutral pathway: 12, 2
- fatty acid biosynthesis initiation I: 12, 6
- pyruvate decarboxylation to acetyl CoA: 11, 9
- pyrimidine deoxyribonucleosides salvage: 11, 3
- Entner-Doudoroff pathway II (non-phosphorylative): 11, 5
- ethylmalonyl-CoA pathway: 11, 2
- polyhydroxybutanoate biosynthesis: 11, 2
- (R)- and (S)-3-hydroxybutanoate biosynthesis (engineered): 11, 2
- PWY-8425: 11, 2
- UMP biosynthesis II: 11, 7
- pentose phosphate pathway (partial): 11, 3
- L-histidine biosynthesis: 11, 9
- arsenic detoxification (mammals): 11, 2
- salinosporamide A biosynthesis: 11, 2
- fluoroacetate and fluorothreonine biosynthesis: 11, 2
- flavin biosynthesis III (fungi): 10, 5
- C4 photosynthetic carbon assimilation cycle, NAD-ME type: 10, 5
- L-arginine biosynthesis II (acetyl cycle): 10, 10
- UDP-N-acetylmuramoyl-pentapeptide biosynthesis II (lysine-containing): 10, 9
- UDP-N-acetylmuramoyl-pentapeptide biosynthesis I (meso-diaminopimelate containing): 10, 9
- glycogen degradation II: 10, 3
- sucrose degradation III (sucrose invertase): 10, 3
- peptidoglycan recycling I: 10, 7
- dTMP de novo biosynthesis (mitochondrial): 10, 3
- L-leucine biosynthesis: 10, 6
- pyruvate fermentation to (R)-acetoin II: 9, 8
- starch degradation I: 9, 1
- flavin biosynthesis I (bacteria and plants): 9, 5
- S-adenosyl-L-methionine salvage I: 9, 4
- PWY-6151-GS: 9, 4
- adenine salvage: 9, 4
- 2-oxoglutarate decarboxylation to succinyl-CoA: 9, 5
- purine nucleobases degradation II (anaerobic): 9, 7
- indole-3-acetate biosynthesis II: 9, 4
- UDP-N-acetyl-D-glucosamine biosynthesis I: 9, 4
- starch biosynthesis: 9, 4
- anandamide biosynthesis I: 9, 3
- inosine-5'-phosphate biosynthesis I: 9, 5
- L-valine degradation I: 9, 5
- phenylpropanoid biosynthesis: 9, 2
- di-trans,poly-cis-undecaprenyl phosphate biosynthesis: 9, 2
- adenosine deoxyribonucleotides de novo biosynthesis II: 9, 3
- guanosine deoxyribonucleotides de novo biosynthesis II: 9, 3
- PWY66-429: 9, 4
- vitamin K-epoxide cycle: 9, 2
- MQL6-NADH-OXIDO: 9, 2
- pyruvate fermentation to (R)-acetoin I: 8, 6
- pyruvate fermentation to (S)-acetoin: 8, 8
- flavin biosynthesis II (archaea): 8, 5
- EXC-STARCH-N27: 8, 24
- poly(ribitol phosphate) wall teichoic acid biosynthesis I (B. subtilis): 8, 22
- poly(ribitol phosphate) wall teichoic acid biosynthesis II (S. aureus): 8, 22
- poly(3-O-beta-D-glucopyranosyl-N-acetylgalactosamine 1-phosphate) wall teichoic acid biosynthesis: 8, 22
- mitochondrial NADPH production (yeast): 8, 4
- isoprene biosynthesis II (engineered): 8, 6
- mevalonate pathway I: 8, 6
- pyruvate fermentation to butanol I: 8, 6
- C4 photosynthetic carbon assimilation cycle, PEPCK type: 8, 3
- L-arginine biosynthesis III (via N-acetyl-L-citrulline): 8, 8
- sucrose degradation II (sucrose synthase): 8, 3
- stachyose degradation: 8, 5
- PWY-8086-GS: 8, 7
- L-lysine biosynthesis II: 8, 9
- UMP biosynthesis I: 8, 6
- UMP biosynthesis III: 8, 6
- formaldehyde assimilation I (serine pathway): 8, 7
- UDP-N-acetylmuramoyl-pentapeptide biosynthesis III (meso-diaminopimelate containing): 8, 7
- TRPSYN-PWY2: 8, 8
- TCA cycle II (plants and fungi): 8, 3
- TCA cycle III (animals): 8, 3
- formaldehyde oxidation I: 8, 3
- hydrogen sulfide biosynthesis II (mammalian): 8, 5
- glycerol-3-phosphate shuttle: 8, 2
- glycerol degradation I: 8, 3
- sucrose degradation V (sucrose alpha-glucosidase): 8, 2
- tetrahydrofolate biosynthesis: 8, 2
- inosine-5'-phosphate biosynthesis III: 8, 5
- reductive TCA cycle II: 8, 3
- brassinolide biosynthesis II: 8, 2
- brassinolide biosynthesis I: 8, 2
- iso-bile acids biosynthesis I: 8, 2
- bile acids 3-O-epimerization: 8, 2
- ISOBILE-BIOSYN: 8, 3
- guanine and guanosine salvage II: 7, 4
- glycine biosynthesis II: 7, 5
- glycine cleavage: 7, 5
- (S)-lactate fermentation to propanoate, acetate and hydrogen: 7, 9
- mevalonate pathway II (archaea): 7, 5
- mevalonate pathway IV (archaea): 7, 5
- L-lysine biosynthesis IV: 7, 5
- L-lysine biosynthesis V: 7, 5
- trehalose degradation IV: 7, 5
- D-xylose degradation I: 7, 2
- L-arginine degradation X (arginine monooxygenase pathway): 7, 1
- indole-3-acetate biosynthesis III (bacteria): 7, 1
- indole-3-acetate biosynthesis IV (bacteria): 7, 1
- acrylonitrile degradation I: 7, 1
- guanosine ribonucleotides de novo biosynthesis: 7, 3
- L-aspartate degradation I: 7, 3
- L-aspartate biosynthesis: 7, 3
- L-glutamate degradation II: 7, 3
- L-aspartate degradation II: 7, 3
- sulfolactate degradation III: 7, 3
- (R)-cysteate degradation: 7, 3
- coenzyme M biosynthesis II: 7, 3
- TCA cycle VIII (Chlamydia): 7, 3
- 6-hydroxymethyl-dihydropterin diphosphate biosynthesis I: 7, 1
- 6-hydroxymethyl-dihydropterin diphosphate biosynthesis IV (Plasmodium): 7, 1
- L-lysine biosynthesis VI: 7, 7
- L-lysine biosynthesis I: 7, 6
- THRBIOSYN-GS: 7, 5
- sucrose degradation IV (sucrose phosphorylase): 7, 2
- chitin derivatives degradation: 7, 4
- 1,5-anhydrofructose degradation: 7, 3
- glucosinolate biosynthesis from homomethionine: 7, 3
- glucosinolate biosynthesis from phenylalanine: 7, 3
- glutathione-mediated detoxification I: 7, 3
- glucosinolate biosynthesis from tryptophan: 7, 3
- glutathione-mediated detoxification II: 7, 3
- glucosinolate biosynthesis from tyrosine: 7, 3
- felinine and 3-methyl-3-sulfanylbutan-1-ol biosynthesis: 7, 3
- S-(6-hydroxy-4-methylhexan-4-yl)-L-cysteinylglycine degradation: 7, 3
- glucosinolate biosynthesis from dihomomethionine: 7, 3
- glucosinolate biosynthesis from trihomomethionine: 7, 3
- glucosinolate biosynthesis from tetrahomomethionine: 7, 3
- glucosinolate biosynthesis from pentahomomethionine: 7, 3
- glucosinolate biosynthesis from hexahomomethionine: 7, 3
- folate polyglutamylation: 7, 3
- L-leucine degradation I: 7, 5
- glyoxylate cycle: 7, 1
- 2-carboxy-1,4-naphthoquinol biosynthesis: 7, 6
- phosphatidylcholine biosynthesis II: 7, 2
- petroselinate biosynthesis: 7, 3
- glycerol-3-phosphate to cytochrome bo oxidase electron transfer: 7, 1
- nitrate reduction IX (dissimilatory): 7, 1
- glycerol-3-phosphate to fumarate electron transfer: 7, 1
- nitrate reduction X (dissimilatory, periplasmic): 7, 1
- glycerol-3-phosphate to hydrogen peroxide electron transport: 7, 1
- starch degradation V: 7, 2
- (aminomethyl)phosphonate degradation: 6, 5
- glyphosate degradation III: 6, 5
- NAD phosphorylation and transhydrogenation: 6, 1
- PWY-8148: 6, 1
- NAD phosphorylation and dephosphorylation: 6, 1
- nitric oxide biosynthesis II (mammals): 6, 3
- NAD salvage pathway I (PNC VI cycle): 6, 4
- mevalonate pathway III (archaea): 6, 4
- 3-hydroxypropanoate/4-hydroxybutanate cycle: 6, 6
- L-citrulline biosynthesis: 6, 6
- coenzyme B biosynthesis: 6, 3
- D-galactose detoxification: 6, 3
- D-galactose degradation I (Leloir pathway): 6, 3
- L-lysine biosynthesis III: 6, 5
- L-cysteine biosynthesis I: 6, 5
- L-tryptophan biosynthesis: 6, 8
- UDP-N-acetyl-D-galactosamine biosynthesis III: 6, 2
- GDP-mannose biosynthesis: 6, 2
- mannitol degradation II: 6, 3
- L-cysteine biosynthesis III (from L-homocysteine): 6, 3
- pentose phosphate pathway (oxidative branch) I: 6, 3
- D-galacturonate degradation I: 6, 2
- capsiconiate biosynthesis: 6, 1
- chorismate biosynthesis from 3-dehydroquinate: 6, 5
- thiamine salvage IV (yeast): 6, 4
- estradiol biosynthesis I (via estrone): 6, 2
- testosterone and androsterone degradation to androstendione: 6, 1
- bile acid 7alpha-dehydroxylation: 6, 2
- bile acid 7beta-dehydroxylation: 6, 2
- BAI-PWY: 6, 2
- LNT-DEGRADATION: 6, 2
- glutathione-peroxide redox reactions: 5, 3
- adenosine ribonucleotides de novo biosynthesis: 5, 4
- NAD salvage pathway V (PNC V cycle): 5, 3
- purine deoxyribonucleosides salvage: 5, 5
- UTP and CTP de novo biosynthesis: 5, 3
- autoinducer AI-2 biosynthesis I: 5, 2
- autoinducer AI-2 biosynthesis II (Vibrio): 5, 2
- L-threonine degradation V: 5, 5
- glycine betaine degradation I: 5, 3
- glycine betaine degradation III: 5, 3
- ammonia assimilation cycle III: 5, 3
- L-asparagine biosynthesis III (tRNA-dependent): 5, 7
- trehalose degradation I (low osmolarity): 5, 3
- tetrahydromonapterin biosynthesis: 5, 1
- erythro-tetrahydrobiopterin biosynthesis I: 5, 1
- preQ0 biosynthesis: 5, 1
- threo-tetrahydrobiopterin biosynthesis: 5, 1
- drosopterin and aurodrosopterin biosynthesis: 5, 1
- L-arginine biosynthesis IV (archaebacteria): 5, 6
- ARGSYN-SUCC-PWY: 5, 5
- photorespiration: 5, 3
- photorespiration III: 5, 3
- L-phenylalanine degradation II (anaerobic): 5, 4
- ethylene glycol biosynthesis (engineered): 5, 6
- mannitol cycle: 5, 2
- D-sorbitol degradation I: 5, 2
- folate transformations I: 5, 3
- glycogen biosynthesis I (from ADP-D-Glucose): 5, 3
- phosphatidylcholine biosynthesis I: 5, 2
- plasmalogen biosynthesis I (aerobic): 5, 2
- inosine-5'-phosphate biosynthesis II: 5, 3
- IMPSYN-HIGH-HCO3: 5, 3
- spermine and spermidine degradation I: 5, 1
- methylglyoxal degradation VI: 5, 5
- quinate degradation II: 5, 2
- pyrimidine ribonucleosides degradation: 5, 2
- guanosine deoxyribonucleotides de novo biosynthesis I: 5, 2
- adenosine deoxyribonucleotides de novo biosynthesis: 5, 2
- cyclopropane fatty acid (CFA) biosynthesis: 5, 1
- sterculate biosynthesis: 5, 1
- peptidoglycan maturation (meso-diaminopimelate containing): 5, 5
- glycolate and glyoxylate degradation I: 4, 5
- nitric oxide biosynthesis I (plants): 4, 1
- urea cycle: 4, 5
- ARGDEGRAD-PWY2: 4, 5
- 4-amino-2-methyl-5-diphosphomethylpyrimidine biosynthesis II: 4, 2
- S-adenosyl-L-methionine cycle II: 4, 2
- adenine and adenosine salvage II: 4, 4
- L-threonine degradation I: 4, 6
- L-lysine fermentation to acetate and butanoate: 4, 4
- pyruvate fermentation to butanol II (engineered): 4, 2
- ammonia assimilation cycle II: 4, 2
- L-ornithine biosynthesis I: 4, 4
- mycolyl-arabinogalactan-peptidoglycan complex biosynthesis: 4, 4
- trehalose degradation V: 4, 4
- reductive glycine pathway of autotrophic CO2 fixation: 4, 4
- dZTP biosynthesis: 4, 2
- Salmonella enterica serotype O:54 O antigen biosynthesis: 4, 4
- Escherichia coli serotype O:85/Salmonella enterica serotype O:17 O antigen biosynthesis: 4, 4
- Escherichia coli serotype O:1B/Salmonella enterica serotype O:42 O antigen biosynthesis: 4, 4
- toxoflavin biosynthesis: 4, 2
- L-homoserine biosynthesis: 4, 3
- L-serine biosynthesis I: 4, 2
- photorespiration II: 4, 3
- L-homocysteine biosynthesis: 4, 5
- seleno-amino acid detoxification and volatilization I: 4, 3
- seleno-amino acid detoxification and volatilization III: 4, 3
- L-methionine degradation II: 4, 3
- dimethyl sulfide biosynthesis from methionine: 4, 3
- traumatin and (Z)-3-hexen-1-yl acetate biosynthesis: 4, 5
- erythritol biosynthesis I: 4, 5
- erythritol biosynthesis II: 4, 5
- N-acetylglucosamine degradation I: 4, 2
- D-sorbitol biosynthesis I: 4, 1
- sucrose biosynthesis III: 4, 1
- 2'-deoxy-alpha-D-ribose 1-phosphate degradation: 4, 2
- sedoheptulose bisphosphate bypass: 4, 1
- 5-aminoimidazole ribonucleotide biosynthesis I: 4, 5
- 5-aminoimidazole ribonucleotide biosynthesis II: 4, 5
- mono-trans, poly-cis decaprenyl phosphate biosynthesis: 4, 3
- all-trans-farnesol biosynthesis: 4, 2
- bisabolene biosynthesis (engineered): 4, 2
- L-proline biosynthesis IV: 4, 1
- trans-3-hydroxy-L-proline degradation: 4, 1
- beta-D-glucuronide and D-glucuronate degradation: 4, 1
- pectin degradation II: 4, 1
- D-fructuronate degradation: 4, 3
- maltose degradation: 4, 4
- glycogen biosynthesis III (from alpha-maltose 1-phosphate): 4, 4
- ethylene glycol degradation: 4, 1
- L-lactaldehyde degradation (anaerobic): 4, 1
- FUCDEGRA-NP: 4, 1
- pyridoxal 5'-phosphate biosynthesis I: 4, 6
- digitoxigenin biosynthesis: 4, 1
- androgen biosynthesis: 4, 1
- 11-oxyandrogens biosynthesis: 4, 1
- dTDP-L-rhamnose biosynthesis: 4, 3
- phosphopantothenate biosynthesis I: 4, 2
- trehalose degradation III: 4, 3
- kojibiose degradation: 4, 4
- ubiquinol-6 biosynthesis from 4-hydroxybenzoate (eukaryotic): 4, 1
- ubiquinol-7 biosynthesis (prokaryotic): 4, 1
- ubiquinol-9 biosynthesis (prokaryotic): 4, 1
- ubiquinol-10 biosynthesis (prokaryotic): 4, 1
- ubiquinol-8 biosynthesis (eukaryotic): 4, 1
- ubiquinol-9 biosynthesis (eukaryotic): 4, 1
- ubiquinol-10 biosynthesis (eukaryotic): 4, 1
- ubiquinol-7 biosynthesis (eukaryotic): 4, 1
- ubiquinol-8 biosynthesis (prokaryotic): 4, 1
- ubiquinol-6 biosynthesis from 4-aminobenzoate (yeast): 4, 1
- anandamide biosynthesis II: 4, 1
- palmitoyl ethanolamide biosynthesis: 4, 1
- choline biosynthesis III: 4, 1
- diacylglycerol biosynthesis (PUFA enrichment in oilseed): 4, 1
- ricinoleate biosynthesis: 4, 1
- starch degradation III: 4, 3
- peptidoglycan cross-bridge biosynthesis IV (Weissella viridescens): 4, 1
- starch degradation II: 4, 1
- molybdenum cofactor biosynthesis: 3, 27
- arsenate detoxification I: 3, 29
- ATP biosynthesis: 3, 18
- coenzyme A biosynthesis I (prokaryotic): 3, 3
- coenzyme A biosynthesis II (eukaryotic): 3, 3
- NAD salvage pathway II (PNC IV cycle): 3, 2
- NAD de novo biosynthesis IV (anaerobic): 3, 2
- NAD de novo biosynthesis III: 3, 2
- NAD de novo biosynthesis I (from aspartate): 3, 2
- pyridoxal 5'-phosphate salvage I: 3, 1
- pyridoxal 5'-phosphate salvage II (plants): 3, 1
- ethylene biosynthesis I (plants): 3, 2
- 5'-deoxyadenosine degradation II: 3, 1
- PWY-8443: 3, 4
- L-serine degradation: 3, 2
- tetracenomycin C biosynthesis: 3, 1
- curacin A biosynthesis: 3, 1
- ketogenesis: 3, 2
- 2-deoxy-D-ribose degradation II: 3, 2
- L-ornithine biosynthesis II: 3, 2
- L-proline biosynthesis I: 3, 2
- L-Ndelta-acetylornithine biosynthesis: 3, 2
- L-glutamine biosynthesis I: 3, 1
- L-aspartate degradation II (aerobic): 3, 1
- L-aspartate degradation III (anaerobic): 3, 1
- glutaminyl-tRNAgln biosynthesis via transamidation: 3, 3
- L-glutamate degradation IX (via 4-aminobutanoate): 3, 1
- UDP-alpha-D-galactose biosynthesis: 3, 1
- glucose and glucose-1-phosphate degradation: 3, 1
- trehalose degradation II (cytosolic): 3, 1
- GDP-glucose biosynthesis: 3, 1
- ppGpp biosynthesis: 3, 2
- UDP-N-acetyl-alpha-D-mannosaminouronate biosynthesis: 3, 3
- 6-hydroxymethyl-dihydropterin diphosphate biosynthesis III (Chlamydia): 3, 2
- ectoine biosynthesis: 3, 3
- norspermidine biosynthesis: 3, 3
- dipicolinate biosynthesis: 3, 3
- S-methyl-5-thio-alpha-D-ribose 1-phosphate degradation II: 3, 4
- S-methyl-5-thio-alpha-D-ribose 1-phosphate degradation III: 3, 4
- L-phenylalanine biosynthesis I: 3, 3
- rosmarinic acid biosynthesis I: 3, 3
- L-phenylalanine degradation IV (mammalian, via side chain): 3, 3
- L-phenylalanine degradation VI (Stickland reaction): 3, 3
- L-tyrosine biosynthesis I: 3, 4
- sucrose degradation VII (sucrose 3-dehydrogenase): 3, 1
- sucrose degradation I (sucrose phosphotransferase): 3, 1
- CMP-legionaminate biosynthesis I: 3, 2
- PWY3O-1743: 3, 2
- glucosylglycerol biosynthesis: 3, 2
- reductive acetyl coenzyme A pathway I (homoacetogenic bacteria): 3, 2